Carnitine shuttle in an organism or community that the file does not name
Subsystem of Skeletal Muscle ['T1(81358)'] (ACabbia/tissueModels-distance), a genome-scale metabolic model of an organism or community that the file does not name. It holds 80 reactions and 6 genes.
The model file names no subsystems; reactions are grouped by the subsystem or pathway that their identifiers have in BiGG, VMH, KEGG or MetaCyc, so a group may be only a fragment of its pathway.

reaction | equation | compartment | EC | gene rule | PMID
carnitine O-aceyltransferase, peroxisomal | (R)-carnitine + propionyl-CoA(4-) <=> coenzyme A(4-) + O-propanoylcarnitine | peroxisome | - | HGNC:2342 | -
transport into the cytosol from peroxisome (carnitine) | O-propanoylcarnitine [peroxisome] => O-propanoylcarnitine [cytoplasm] | several | - | - | -
transport into the mitochondria from cytosol (carnitine) | O-propanoylcarnitine [cytoplasm] => O-propanoylcarnitine [mitochondrion] | several | - | HGNC:1421 | -
carnitine O-aceyltransferase, mitochondrial | coenzyme A(4-) + O-propanoylcarnitine <=> (R)-carnitine + propionyl-CoA(4-) | mitochondrion | - | HGNC:2342 | -
2,6 dimethylheptanoly CoA carnitine transferase | coenzyme A(4-) + 2,6 dimethylheptanoyl carnitine <=> (R)-carnitine + 2,6-dimethylheptanoyl-CoA(4-) | mitochondrion | - | - | -
carnitine/acylcarnitine translocase | arachidyl carnitine [cytoplasm] + (R)-carnitine [mitochondrion] => arachidyl carnitine [mitochondrion] + (R)-carnitine [cytoplasm] | several | - | HGNC:1421 | -
carnitine acyltransferase II | arachidyl carnitine + coenzyme A(4-) => icosanoyl-CoA + (R)-carnitine | mitochondrion | - | HGNC:2330 | -
carnitine/acylcarnitine translocase | (R)-carnitine [mitochondrion] + O-palmitoyl-L-carnitine [cytoplasm] => (R)-carnitine [cytoplasm] + O-palmitoyl-L-carnitine [mitochondrion] | several | - | HGNC:1421 | -
carnitine O-palmitoyltransferase | (7Z,10Z,13Z,16Z)-docosatetraenoyl-CoA(4-) + (R)-carnitine => Adrenyl carnitine + coenzyme A(4-) | cytoplasm | - | HGNC:18540 or HGNC:2328 or HGNC:2329 | -
transport into the mitochondria (carnitine) | Adrenyl carnitine [cytoplasm] => Adrenyl carnitine [mitochondrion] | several | - | HGNC:1421 | -
carnitine transferase | Adrenyl carnitine + coenzyme A(4-) => (7Z,10Z,13Z,16Z)-docosatetraenoyl-CoA(4-) + (R)-carnitine | mitochondrion | - | HGNC:2330 | -
carnitine/acylcarnitine translocase | (R)-carnitine [mitochondrion] + stearoylcarnitine [cytoplasm] => (R)-carnitine [cytoplasm] + stearoylcarnitine [mitochondrion] | several | - | HGNC:1421 | -
carnitine acyltransferase I | icosanoyl-CoA + (R)-carnitine => arachidyl carnitine + coenzyme A(4-) | cytoplasm | - | HGNC:18540 or HGNC:2328 or HGNC:2329 | -
carnitine O-acetyltransferase | acetyl-CoA(4-) + (R)-carnitine <=> O-acetyl-L-carnitine + coenzyme A(4-) | cytoplasm | 2.3.1.7 | HGNC:2342 | -
DMNONCOACRNCPT1 | (R)-carnitine + 4,8 dimethylnonanoyl-CoA <=> coenzyme A(4-) + O-(4,8-dimethylnonanoyl)carnitine | cytoplasm | - | - | -
4,8 dimethylnonanoyl carnitine transport (mitochondria) | O-(4,8-dimethylnonanoyl)carnitine [cytoplasm] <=> O-(4,8-dimethylnonanoyl)carnitine [mitochondrion] | several | - | - | -
carnitine acyltransferase I | (R)-carnitine + palmitoyl-CoA(4-) => coenzyme A(4-) + O-palmitoyl-L-carnitine | cytoplasm | 2.3.1.21 | HGNC:18540 or HGNC:2328 or HGNC:2329 | -
production of palmitoleoylcarnitine | (R)-carnitine + (E)-hexadec-2-enoyl-CoA(4-) => coenzyme A(4-) + O-palmitoleoylcarnitine | cytoplasm | - | HGNC:18540 or HGNC:2328 or HGNC:2329 | -
C161 transport into the mitochondria | O-palmitoleoylcarnitine [cytoplasm] => O-palmitoleoylcarnitine [mitochondrion] | several | - | HGNC:1421 | -
transport of Hexadecenoyl-CoA into mitochondrial matrix | coenzyme A(4-) + O-palmitoleoylcarnitine => (R)-carnitine + (E)-hexadec-2-enoyl-CoA(4-) | mitochondrion | - | HGNC:2330 | -
carnitine/acylcarnitine translocase | (R)-carnitine [mitochondrion] + O-tetradecanoyl-L-carnitine [cytoplasm] => (R)-carnitine [cytoplasm] + O-tetradecanoyl-L-carnitine [mitochondrion] | several | - | HGNC:1421 | -
carnitine O-palmitoyltransferase | (R)-carnitine + (E)-hexadec-2-enoyl-CoA(4-) => coenzyme A(4-) + trans-Hexadec-2-enoyl carnitine | cytoplasm | - | HGNC:18540 or HGNC:2328 or HGNC:2329 | -
C161 transport into the mitochondria | trans-Hexadec-2-enoyl carnitine [cytoplasm] => trans-Hexadec-2-enoyl carnitine [mitochondrion] | several | - | HGNC:1421 | -
C161 transport into the mitochondria | coenzyme A(4-) + trans-Hexadec-2-enoyl carnitine => (R)-carnitine + (E)-hexadec-2-enoyl-CoA(4-) | mitochondrion | - | HGNC:2330 | -
carnitine acyltransferase I | (R)-carnitine + stearoyl-CoA(4-) => coenzyme A(4-) + stearoylcarnitine | cytoplasm | - | HGNC:18540 or HGNC:2328 or HGNC:2329 | -
transport of Octadecenoyl-CoA into mitochondrial matrix | (R)-carnitine + oleoyl-CoA(4-) => coenzyme A(4-) + (9E)-octadec-9-enoylcarnitine | cytoplasm | - | HGNC:18540 or HGNC:2329 or HGNC:2328 or HGNC:2329 or HGNC:2329 or HGNC:2329 | -
transport into the mitochondria (carnitine) | (9E)-octadec-9-enoylcarnitine [cytoplasm] => (9E)-octadec-9-enoylcarnitine [mitochondrion] | several | - | HGNC:1421 | -
transport of Octadecenoyl-CoA into mitochondrial matrix | coenzyme A(4-) + (9E)-octadec-9-enoylcarnitine => (R)-carnitine + oleoyl-CoA(4-) | mitochondrion | - | HGNC:2330 | -
carnitine transferase | coenzyme A(4-) + (9E)-octadec-9-enoylcarnitine => (R)-carnitine + trans-2-octadecenoyl-CoA | mitochondrion | - | HGNC:2330 | -
carnitine C20:4 transferase | arachidonoyl-CoA(4-) + (R)-carnitine => C20:4 carnitine + coenzyme A(4-) | cytoplasm | - | HGNC:18540 or HGNC:2328 or HGNC:2329 | -
arachidonic acid transport into the mitochondria | C20:4 carnitine [cytoplasm] => C20:4 carnitine [mitochondrion] | several | - | HGNC:1421 | -
arachidonic acid transport into the mitochondria | C20:4 carnitine + coenzyme A(4-) => arachidonoyl-CoA(4-) + (R)-carnitine | mitochondrion | - | HGNC:2330 | -
carnitine C22:6 transferase | docosahexaenoyl-CoA(4-) + (R)-carnitine => cervonyl carnitine + coenzyme A(4-) | cytoplasm | - | HGNC:18540 or HGNC:2328 or HGNC:2329 | -
C226 transport into the mitochondria | cervonyl carnitine [cytoplasm] => cervonyl carnitine [mitochondrion] | several | - | - | -
C226 transport into the mitochondria | cervonyl carnitine + coenzyme A(4-) => docosahexaenoyl-CoA(4-) + (R)-carnitine | mitochondrion | - | HGNC:2330 | -
carnitine O-palmitoyltransferase | (R)-carnitine + docosa-4,7,10,13,16-pentaenoyl coenzyme A => coenzyme A(4-) + docosa-4,7,10,13,16-pentaenoyl carnitine | cytoplasm | - | HGNC:18540 or HGNC:2328 or HGNC:2329 | -
transport into the mitochondria (carnitine) | docosa-4,7,10,13,16-pentaenoyl carnitine [cytoplasm] => docosa-4,7,10,13,16-pentaenoyl carnitine [mitochondrion] | several | - | HGNC:1421 | -
carnitine transferase | coenzyme A(4-) + docosa-4,7,10,13,16-pentaenoyl carnitine => (R)-carnitine + docosa-4,7,10,13,16-pentaenoyl coenzyme A | mitochondrion | - | HGNC:2330 | -
carnitine O-palmitoyltransferase | (R)-carnitine + all-cis-icosa-8,11,14-trienoyl-CoA => coenzyme A(4-) + dihomo-gamma-linolenyl carnitine | cytoplasm | - | HGNC:18540 or HGNC:2328 or HGNC:2329 | -
transport into the mitochondria (carnitine) | dihomo-gamma-linolenyl carnitine [cytoplasm] => dihomo-gamma-linolenyl carnitine [mitochondrion] | several | - | HGNC:1421 | -
carnitine transferase | coenzyme A(4-) + dihomo-gamma-linolenyl carnitine => (R)-carnitine + all-cis-icosa-8,11,14-trienoyl-CoA | mitochondrion | - | HGNC:2330 | -
carnitine O-palmitoyltransferase | (R)-carnitine + (8Z,11Z,14Z,17Z)-icosatetraenoyl-CoA(4-) => coenzyme A(4-) + Eicosatetranoyl carnitine | cytoplasm | - | HGNC:18540 or HGNC:2328 or HGNC:2329 | -
transport into the mitochondria (carnitine) | Eicosatetranoyl carnitine [cytoplasm] => Eicosatetranoyl carnitine [mitochondrion] | several | - | HGNC:1421 | -
carnitine transferase | coenzyme A(4-) + Eicosatetranoyl carnitine => (R)-carnitine + (8Z,11Z,14Z,17Z)-icosatetraenoyl-CoA(4-) | mitochondrion | - | HGNC:2330 | -
carnitine O-palmitoyltransferase | (R)-carnitine + trans-2-octadecenoyl-CoA => coenzyme A(4-) + (9E)-octadec-9-enoylcarnitine | cytoplasm | - | HGNC:18540 or HGNC:2328 or HGNC:2329 | -
carnitine fatty-acyl transferase | (R)-carnitine + heptadecanoyl coa => coenzyme A(4-) + heptadecanoyl carnitine | cytoplasm | - | HGNC:18540 or HGNC:2328 or HGNC:2329 | -
heptadecanoate transport into the mitochondria | heptadecanoyl carnitine [cytoplasm] => heptadecanoyl carnitine [mitochondrion] | several | - | HGNC:1421 | -
heptadecanoate transport into the mitochondria | coenzyme A(4-) + heptadecanoyl carnitine => (R)-carnitine + heptadecanoyl coa | mitochondrion | - | HGNC:2330 | -
carnitine O-palmitoyltransferase | (R)-carnitine + linoelaidyl coenzyme A => coenzyme A(4-) + O-linoelaidylcarnitine | cytoplasm | - | HGNC:18540 or HGNC:2328 or HGNC:2329 | -
transport into the mitochondria (carnitine) | O-linoelaidylcarnitine [cytoplasm] => O-linoelaidylcarnitine [mitochondrion] | several | - | HGNC:1421 | -
carnitine transferase | coenzyme A(4-) + O-linoelaidylcarnitine => (R)-carnitine + linoelaidyl coenzyme A | mitochondrion | - | HGNC:2330 | -
carnitine O-palmitoyltransferase | (R)-carnitine + linoleoyl-CoA => coenzyme A(4-) + O-linoleoylcarnitine | cytoplasm | - | HGNC:18540 or HGNC:2328 or HGNC:2329 | -
transport into the mitochondria (carnitine) | O-linoleoylcarnitine [cytoplasm] => O-linoleoylcarnitine [mitochondrion] | several | - | - | -
carnitine transferase | coenzyme A(4-) + O-linoleoylcarnitine => (R)-carnitine + linoleoyl-CoA | mitochondrion | - | HGNC:2330 | -
carnitine O-palmitoyltransferase | (R)-carnitine + alpha-linolenoyl-CoA => coenzyme A(4-) + alpha-linolenyl carnitine | cytoplasm | - | HGNC:18540 or HGNC:2328 or HGNC:2329 | -
transport into the mitochondria (carnitine) | alpha-linolenyl carnitine [cytoplasm] => alpha-linolenyl carnitine [mitochondrion] | several | - | HGNC:1421 | -
carnitine transferase | coenzyme A(4-) + alpha-linolenyl carnitine => (R)-carnitine + alpha-linolenoyl-CoA | mitochondrion | - | HGNC:2330 | -
carnitine O-palmitoyltransferase | (R)-carnitine + gamma-linolenoyl-CoA(4-) => coenzyme A(4-) + gamma-linolenyl carnitine | cytoplasm | - | HGNC:18540 or HGNC:2328 or HGNC:2329 | -
transport into the mitochondria (carnitine) | gamma-linolenyl carnitine [cytoplasm] => gamma-linolenyl carnitine [mitochondrion] | several | - | HGNC:1421 | -
carnitine transferase | coenzyme A(4-) + gamma-linolenyl carnitine => (R)-carnitine + gamma-linolenoyl-CoA(4-) | mitochondrion | - | HGNC:2330 | -
carnitine fatty-acyl transferase | (R)-carnitine + pentadecanoyl Coenzyme A => coenzyme A(4-) + pendtadenoyl carnitine | cytoplasm | - | HGNC:18540 or HGNC:2328 or HGNC:2329 | -
pentadecanoate transport into the mitochondria | pendtadenoyl carnitine [cytoplasm] => pendtadenoyl carnitine [mitochondrion] | several | - | HGNC:1421 | -
pentadecanoate transport into the mitochondria | coenzyme A(4-) + pendtadenoyl carnitine => (R)-carnitine + pentadecanoyl Coenzyme A | mitochondrion | - | HGNC:2330 | -
carnitine fatty-acyl transferase | fatty acyl-CoA + (R)-carnitine => O-acyl-L-carnitine + coenzyme A(4-) + 4 H+ | cytoplasm | - | HGNC:18540 or HGNC:2328 or HGNC:2329 | -
R group transport into the mitochondria | O-acyl-L-carnitine [cytoplasm] => O-acyl-L-carnitine [mitochondrion] | several | - | HGNC:1421 | -
R group transport into the mitochondria | O-acyl-L-carnitine + coenzyme A(4-) + 4 H+ => fatty acyl-CoA + (R)-carnitine | mitochondrion | - | HGNC:2330 | -
carnitine O-palmitoyltransferase | (R)-carnitine + (6Z,9Z,12Z,15Z)-octadecatetraenoyl-CoA(4-) => coenzyme A(4-) + stearidonyl carnitine | cytoplasm | - | HGNC:18540 or HGNC:2328 or HGNC:2329 | -
transport into the mitochondria (carnitine) | stearidonyl carnitine [cytoplasm] => stearidonyl carnitine [mitochondrion] | several | - | HGNC:1421 | -
carnitine transferase | coenzyme A(4-) + stearidonyl carnitine => (R)-carnitine + (6Z,9Z,12Z,15Z)-octadecatetraenoyl-CoA(4-) | mitochondrion | - | HGNC:2330 | -
carnitine O-palmitoyltransferase | (R)-carnitine + (5Z,8Z,11Z,14Z,17Z)-icosapentaenoyl-CoA(4-) => coenzyme A(4-) + Timnodonyl carnitine | cytoplasm | - | HGNC:18540 or HGNC:2328 or HGNC:2329 | -
transport into the mitochondria (carnitine) | Timnodonyl carnitine [cytoplasm] => Timnodonyl carnitine [mitochondrion] | several | - | HGNC:1421 | -
carnitine transferase | coenzyme A(4-) + Timnodonyl carnitine => (R)-carnitine + (5Z,8Z,11Z,14Z,17Z)-icosapentaenoyl-CoA(4-) | mitochondrion | - | HGNC:2330 | -
carnitine acyltransferase I | (R)-carnitine + myristoyl-CoA(4-) => coenzyme A(4-) + O-tetradecanoyl-L-carnitine | cytoplasm | - | HGNC:18540 or HGNC:2328 or HGNC:2329 | -
carnitine O-palmitoyltransferase | (R)-carnitine + (11E)-octadecenoyl-CoA(4-) => coenzyme A(4-) + (R)-oleoylcarnitine | cytoplasm | - | HGNC:18540 or HGNC:2328 or HGNC:2329 | -
transport into the mitochondria (carnitine) | (R)-oleoylcarnitine [cytoplasm] => (R)-oleoylcarnitine [mitochondrion] | several | - | HGNC:1421 | -
carnitine transferase | coenzyme A(4-) + (R)-oleoylcarnitine => (R)-carnitine + (11E)-octadecenoyl-CoA(4-) | mitochondrion | - | HGNC:2330 | -
carnitine acyltransferase II | coenzyme A(4-) + O-tetradecanoyl-L-carnitine => (R)-carnitine + myristoyl-CoA(4-) | mitochondrion | - | HGNC:2330 | -
carnitine acyltransferase II | coenzyme A(4-) + stearoylcarnitine => (R)-carnitine + stearoyl-CoA(4-) | mitochondrion | - | HGNC:2330 | -
carnitine acyltransferase II | coenzyme A(4-) + O-palmitoyl-L-carnitine => (R)-carnitine + palmitoyl-CoA(4-) | mitochondrion | 2.3.1.21 | HGNC:2330 | -
2,6 dimethylheptanoyl crn transport | 2,6 dimethylheptanoyl carnitine [cytoplasm] <=> 2,6 dimethylheptanoyl carnitine [mitochondrion] | several | - | - | -

Genes: HGNC:18540, HGNC:2328, HGNC:2329, HGNC:2330, HGNC:2342, HGNC:1421